One subsystem of bin10.mdl (vicru93/Community-scale-metabolic-modelling-in-AD), a genome-scale metabolic model of an organism or community that the file does not name: 3 reactions and 4 genes.
The model file names no subsystems; reactions are grouped by the subsystem or pathway that their identifiers have in BiGG, VMH, KEGG or MetaCyc, so a group may be only a fragment of its pathway.

1. magnesium transport in/out via permease (no H+), EC 1.A.35.-.-
   Mg [cytosol] ⇌ Mg [extracellular space]
   Genes: bin10.fa_assembly.RAST.CDS.781_mRNA and bin10.fa_assembly.RAST.CDS.781
   MetaNetX MNXR101507

2. iron (II) transport via diffusion (extracellular to periplasm)
   Fe2+ [cytosol] ⇌ Fe2+ [extracellular space]
   Genes: bin10.fa_assembly.RAST.CDS.980 and bin10.fa_assembly.RAST.CDS.980_mRNA
   MetaNetX MNXR99505

3. thiosulfate transport via diffusion (extracellular to periplasm)
   H2S2O3 [cytosol] ⇌ H2S2O3 [extracellular space]
   MetaNetX MNXR104966

Subsystem: Transport, Outer Membrane Porin